One subsystem of Path2Models BMID000000141032, a genome-scale metabolic model of Ralstonia solanacearum (strain GMI1000): 9 reactions and 14 genes.
The model assigns no subsystems; reactions are grouped by the KEGG pathway of their KEGG reaction, so a group may be only a fragment of its pathway. Arrows are two-way because the pipeline did not curate directions.

- H(+) + beta-D-glucose 6-phosphate(2-) + ADP <-> ATP + D-glucopyranose in the intracellular. ATP:D-glucose 6-phosphotransferase (EC 2.7.1.1, 2.7.1.2), encoded by RSp1557. KEGG R00299.
- H(+) + dTDP-4-dehydro-6-deoxy-L-mannose(2-) + NADPH <-> NADP(+) + dTDP-6-deoxy-beta-L-mannose in the intracellular. dTDP-6-deoxy-L-talose:NADP+ 4-oxidoreductase (EC 1.1.1.133, 1.1.1.134), encoded by RSc0683 or MetaCyc_GCVU_686_MONOMER. KEGG R02776, R02777.
- dTDP-4-dehydro-6-deoxy-L-mannose(2-) <-> dTDP-4-dehydro-6-deoxy-alpha-D-glucose in the intracellular. dTDP-4-dehydro-6-deoxy-D-glucose 3,5-epimerase (EC 5.1.3.13), encoded by RSc0685 or MetaCyc_GCVU_688_MONOMER. KEGG R06514.
- H2O + dTDP-4-dehydro-6-deoxy-alpha-D-glucose <-> dTDP-alpha-D-glucose in the intracellular. dTDPglucose 4,6-hydro-lyase (EC 4.2.1.46), encoded by RSc0682 or MetaCyc_GCVU_4513_MONOMER or MetaCyc_GCVU_685_MONOMER. KEGG R06513.
- H(+) + diphosphate(3-) + dTDP-alpha-D-glucose <-> H(+) + dTTP(3-) + alpha-D-glucose 1-phosphate(2-) in the intracellular. dTTP:alpha-D-glucose-1-phosphate thymidylyltransferase (EC 2.7.7.24, 2.7.7.33), encoded by RSc0684 or MetaCyc_GCVU_687_MONOMER. KEGG R02328.
- beta-D-glucose 6-phosphate(2-) <-> alpha-D-glucose 1-phosphate(2-) in the intracellular. alpha-D-Glucose 1-phosphate 1,6-phosphomutase (EC 5.4.2.2, 5.4.2.5), encoded by RSc0691. KEGG R08639.
- H(+) + NADH(2-) + 2,4,6/3,5-pentahydroxycyclohexanone <-> myo-inositol + NAD(+) in the intracellular. myo-Inositol:NAD+ 2-oxidoreductase (EC 1.1.1.18), encoded by RSc1246. KEGG R01183.
- H2O + 1D-myo-inositol 3-phosphate(2-) <-> myo-inositol + phosphate in the intracellular. 1D-myo-Inositol 3-phosphate phosphohydrolase (EC 3.1.3.25), encoded by RSc1160 or MetaCyc_GCVU_1173_MONOMER. KEGG R01187.
- beta-D-glucose 6-phosphate(2-) <-> 1D-myo-inositol 3-phosphate(2-) in the intracellular. 1D-myo-inositol-3-phosphate lyase (isomerizing) (EC 5.5.1.4), no gene assigned. KEGG R07324.

Subsystem: Streptomycin biosynthesis